superpathway of chorismate metabolism in an organism or community that the file does not name
Subsystem of bin43.fa_assembly.RAST.mdl (vicru93/Community-scale-metabolic-modelling-in-AD), a genome-scale metabolic model of an organism or community that the file does not name. It holds 3 reactions.
The model file names no subsystems; reactions are grouped by the subsystem or pathway that their identifiers have in BiGG, VMH, KEGG or MetaCyc, so a group may be only a fragment of its pathway.

reaction | equation | compartment | EC | gene rule | PMID
rxn08333_c0: 1,4-dihydroxy-2-naphthoate octaprenyltransferase | 1-4-Dihydroxy-2-naphthoate + Farnesylfarnesylgeraniol -> 2-Demethylmenaquinol 8 + CO2 + PPi | cytosol | 2.5.1.74 | - | -
rxn08353_c0: 5-demethylubiquinone-8 methyltransferase | 2-Octaprenyl-3-methyl-5-hydroxy-6-methoxy-1,4-benzoquinol + S-Adenosyl-L-methionine -> S-Adenosyl-homocysteine + Ubiquinol-8 + H+ | cytosol | 2.1.1.64 | - | -
rxn09039_c0: 2-Octaprenyl-6-methoxy-benzoquinol methylase | S-Adenosyl-L-methionine + 2-Octaprenyl-6-methoxy-1,4-benzoquinol -> S-Adenosyl-homocysteine + H+ + 2-Octaprenyl3-methyl-6-methoxy- 1,4-benzoquinol | cytosol | 2.1.1.201 | - | -